A KEGG organism pathway
Organism: Chlamydia trachomatis E/SotonE4 (Prokaryotes > Bacteria > Chlamydiota > Chlamydia) (part 3 of 3)
Projected from a reference pathway through KEGG orthologs, so not all of it need apply to this organism.

Further reactions
L-Tyrosine <=> 3-(4-Hydroxyphenyl)pyruvate. L-Tyrosine + 2-Oxoglutarate <=> 3-(4-Hydroxyphenyl)pyruvate + L-Glutamate (R00734, EC 2.6.1.1). Catalysed by aspartate aminotransferase: SOTONE4_00674.
Dephospho-CoA <=> CoA. ATP + Dephospho-CoA <=> ADP + CoA (R00130, EC 2.7.1.24). Catalysed by dephospho-CoA kinase: SOTONE4_00521.
N-Acetyl-alpha-D-galactosamine 1-phosphate <=> UDP-N-acetyl-D-galactosamine. UTP + N-Acetyl-alpha-D-galactosamine 1-phosphate <=> Diphosphate + UDP-N-acetyl-D-galactosamine (R10183, EC 2.7.7.83). Catalysed by UDP-N-acetylglucosamine/UDP-N-acetylgalactosamine diphosphorylase: SOTONE4_00759.
L-Arginine <=> Agmatine. L-Arginine <=> Agmatine + CO2 (R00566, EC 4.1.1.19). Catalysed by arginine decarboxylase: SOTONE4_00392.
Sulfite <=> Hydrogen sulfide. Hydrogen sulfide + 3 NADP+ + 3 H2O <=> Sulfite + 3 NADPH + 3 H+ (R00858, EC 1.8.1.2). Catalysed by sulfite reductase (NADPH) flavoprotein alpha-component: SOTONE4_00459.
Dihydrolipoylprotein <=> Lipoylprotein. Dihydrolipoylprotein + NAD+ <=> Lipoylprotein + NADH + H+ (R03815, EC 1.8.1.4). Catalysed by dihydrolipoyl dehydrogenase: SOTONE4_00589.
Phenylpyruvate <=> L-Phenylalanine. L-Phenylalanine + 2-Oxoglutarate <=> Phenylpyruvate + L-Glutamate (R00694, EC 2.6.1.1). Catalysed by aspartate aminotransferase: SOTONE4_00674.
Starch <=> D-Glucose 1-phosphate. Starch + Orthophosphate <=> Amylose + D-Glucose 1-phosphate (R02111, EC 2.4.1.1). Catalysed by glycogen phosphorylase: SOTONE4_00256; 4-alpha-glucanotransferase: SOTONE4_00089.
2-Oxoadipate <=> Glutaryl-CoA. 2-Oxoadipate + CoA + NAD+ <=> Glutaryl-CoA + CO2 + NADH + H+ (R01933, EC 1.2.1.-). Catalysed by dihydrolipoyl dehydrogenase: SOTONE4_00589; 2-oxoglutarate dehydrogenase E2 component (dihydrolipoamide succinyltransferase): SOTONE4_00058, SOTONE4_00420.
Malonyl-[acyl-carrier protein] + Hexadecanoyl-[acp] <=> 3-Oxostearoyl-[acp]. Hexadecanoyl-[acp] + Malonyl-[acyl-carrier protein] <=> 3-Oxostearoyl-[acp] + Acyl-carrier protein + CO2 (R07762, EC 2.3.1.179). Catalysed by 3-oxoacyl-[acyl-carrier-protein] synthase II: SOTONE4_00822.
3-Oxostearoyl-[acp] <=> (3R)-3-Hydroxyoctadecanoyl-[acyl-carrier protein]. 3-Oxostearoyl-[acp] + NADPH + H+ <=> (3R)-3-Hydroxyoctadecanoyl-[acyl-carrier protein] + NADP+ (R07763, EC 1.1.1.100). Catalysed by 3-oxoacyl-[acyl-carrier protein] reductase: SOTONE4_00245.
(3R)-3-Hydroxyoctadecanoyl-[acyl-carrier protein] <=> (2E)-Octadecenoyl-[acp]. (3R)-3-Hydroxyoctadecanoyl-[acyl-carrier protein] <=> (2E)-Octadecenoyl-[acp] + H2O (R07764, EC 2.3.1.-, 4.2.1.-). Catalysed by 3-hydroxyacyl-[acyl-carrier-protein] dehydratase: SOTONE4_00563.
(2E)-Octadecenoyl-[acp] <=> Octadecanoyl-[acyl-carrier protein]. (2E)-Octadecenoyl-[acp] + NADH + H+ <=> Octadecanoyl-[acyl-carrier protein] + NAD+ (R07765, EC 1.3.1.9). Catalysed by enoyl-[acyl-carrier protein] reductase I: SOTONE4_00106.
Octanoic acid <=> [Lipoyl-carrier protein E2]-N6-octanoyl-L-lysine. ATP + Octanoic acid + Lipoyl-carrier protein E2 <=> [Lipoyl-carrier protein E2]-N6-octanoyl-L-lysine + AMP + Diphosphate (R12429, EC 6.3.1.20). Catalysed by lipoate---protein ligase: SOTONE4_00293, SOTONE4_00529.
CoA <=> Acyl-carrier protein. CoA + Apo-[acyl-carrier protein] <=> Adenosine 3',5'-bisphosphate + Acyl-carrier protein (R01625, EC 2.7.8.7). Catalysed by holo-[acyl-carrier protein] synthase: SOTONE4_00102.
(4R)-4-Hydroxy-2-oxoglutarate <=> L-erythro-4-Hydroxyglutamate. L-erythro-4-Hydroxyglutamate + 2-Oxoglutarate <=> (4R)-4-Hydroxy-2-oxoglutarate + L-Glutamate (R05052, EC 2.6.1.1). Catalysed by aspartate aminotransferase: SOTONE4_00674.
alpha-D-Ribose 1,2-cyclic phosphate 5-phosphate <=> D-Ribose 1,5-bisphosphate. alpha-D-Ribose 1,2-cyclic phosphate 5-phosphate + H2O <=> D-Ribose 1,5-bisphosphate (R10205, EC 3.1.4.55). Catalysed by phosphoribosyl 1,2-cyclic phosphate phosphodiesterase: SOTONE4_00399.
Pyruvate <=> Acetyl-CoA. Pyruvate + CoA + NAD+ <=> Acetyl-CoA + CO2 + NADH + H+ (R00209, EC 1.2.1.104). Catalysed by pyruvate dehydrogenase E1 component subunit alpha: SOTONE4_00253; pyruvate dehydrogenase E1 component subunit beta: SOTONE4_00254; dihydrolipoyl dehydrogenase: SOTONE4_00589; pyruvate dehydrogenase E2 component (dihydrolipoyllysine-residue acetyltransferase): SOTONE4_00255.
L-Cysteate <=> 3-Sulfopyruvate. L-Cysteate + 2-Oxoglutarate <=> 3-Sulfopyruvate + L-Glutamate (R02433, EC 2.6.1.1). Catalysed by aspartate aminotransferase: SOTONE4_00674.
D-Alanine <=> D-Alanyl-D-alanine. ATP + 2 D-Alanine <=> ADP + Orthophosphate + D-Alanyl-D-alanine (R01150, EC 6.3.2.4). Catalysed by D-alanine-D-alanine ligase: SOTONE4_00814.
3-Sulfinylpyruvate <=> 3-Sulfino-L-alanine. 3-Sulfino-L-alanine + 2-Oxoglutarate <=> 3-Sulfinylpyruvate + L-Glutamate (R02619, EC 2.6.1.1). Catalysed by aspartate aminotransferase: SOTONE4_00674.
L-Cysteine + [Enzyme]-cysteine <=> [Enzyme]-S-sulfanylcysteine. [Enzyme]-cysteine + L-Cysteine <=> [Enzyme]-S-sulfanylcysteine + L-Alanine (R07460, EC 2.8.1.7). Catalysed by cysteine desulfurase: SOTONE4_00266, SOTONE4_00765.
Mercaptopyruvate <=> L-Cysteine. L-Cysteine + 2-Oxoglutarate <=> Mercaptopyruvate + Glutamate (R00896, EC 2.6.1.1). Catalysed by aspartate aminotransferase: SOTONE4_00674.
Phosphoenolpyruvate <=> Pyruvate. Nucleoside triphosphate + Pyruvate <=> NDP + Phosphoenolpyruvate (R02320, EC 2.7.1.40). Catalysed by pyruvate kinase: SOTONE4_00347.
2-Oxoglutarate <=> Succinyl-CoA. 2-Oxoglutarate + CoA + NAD+ <=> Succinyl-CoA + CO2 + NADH + H+ (R08549, EC 1.2.1.105). Catalysed by 2-oxoglutarate dehydrogenase E1 component: SOTONE4_00057; dihydrolipoyl dehydrogenase: SOTONE4_00589; 2-oxoglutarate dehydrogenase E2 component (dihydrolipoamide succinyltransferase): SOTONE4_00058, SOTONE4_00420.
Itaconate <=> Itaconyl-CoA. ATP + Itaconate + CoA <=> ADP + Orthophosphate + Itaconyl-CoA (R02404, EC 6.2.1.5). Catalysed by succinyl-CoA synthetase alpha subunit: SOTONE4_00878; succinyl-CoA synthetase beta subunit: SOTONE4_00877.
D-Fructose 6-phosphate <=> D-Fructose 1,6-bisphosphate. Diphosphate + D-Fructose 6-phosphate <=> Orthophosphate + D-Fructose 1,6-bisphosphate (R00764, EC 2.7.1.90). Catalysed by diphosphate-dependent phosphofructokinase: SOTONE4_00211.
GDP <=> GTP. GTP + Pyruvate <=> GDP + Phosphoenolpyruvate (R00430, EC 2.7.1.40). Catalysed by pyruvate kinase: SOTONE4_00347.
Xanthosine 5'-phosphate <=> Xanthosine. Xanthosine 5'-phosphate + H2O <=> Xanthosine + Orthophosphate (R02719, EC 3.1.3.5). Catalysed by 5'/3'-nucleotidase: SOTONE4_00224.
dGTP <=> dGMP. dGTP + H2O <=> dGMP + Diphosphate (R01855, EC 3.6.1.-). Catalysed by XTP/dITP diphosphohydrolase: SOTONE4_00640.
Deoxyguanosine <=> dGMP. dGMP + H2O <=> Deoxyguanosine + Orthophosphate (R01968, EC 3.1.3.5). Catalysed by 5'/3'-nucleotidase: SOTONE4_00224.
Dihydrofolate <=> Folate. Dihydrofolate + NAD+ <=> Folate + NADH + H+ (R02235, EC 1.5.1.3). Catalysed by dihydrofolate reductase: SOTONE4_00647.
Folate <=> Tetrahydrofolate. Tetrahydrofolate + 2 NAD+ <=> Folate + 2 NADH + 2 H+ (R00937, EC 1.5.1.3). Catalysed by dihydrofolate reductase: SOTONE4_00647.
Folinic acid <=> 5,10-Methenyltetrahydrofolate. ATP + Folinic acid + H+ <=> ADP + Orthophosphate + 5,10-Methenyltetrahydrofolate (R02301, EC 6.3.3.2). Catalysed by 5-formyltetrahydrofolate cyclo-ligase: SOTONE4_00686.
Tetrahydrofolate <=> 10-Formyltetrahydrofolate. L-Methionyl-tRNA + 10-Formyltetrahydrofolate <=> Tetrahydrofolate + N-Formylmethionyl-tRNA (R03940, EC 2.1.2.9). Catalysed by methionyl-tRNA formyltransferase: SOTONE4_00561.
Folate <=> Tetrahydrofolate. Tetrahydrofolate + 2 NADP+ <=> Folate + 2 NADPH + 2 H+ (R00940, EC 1.5.1.3). Catalysed by dihydrofolate reductase: SOTONE4_00647.
Dihydrofolate <=> Folate. Dihydrofolate + NADP+ <=> Folate + NADPH + H+ (R02236, EC 1.5.1.3). Catalysed by dihydrofolate reductase: SOTONE4_00647.
AMP <=> Adenine. AMP + H2O <=> Adenine + D-Ribose 5-phosphate (R00182, EC 3.2.2.4). Catalysed by AMP nucleosidase: SOTONE4_00802.
Adenosine <=> Adenine. Adenosine + Orthophosphate <=> Adenine + alpha-D-Ribose 1-phosphate (R01561, EC 2.4.2.1). Catalysed by purine-nucleoside/S-methyl-5'-thioadenosine phosphorylase / adenosine deaminase: SOTONE4_00059.
dATP <=> dADP. dATP + Pyruvate <=> dADP + Phosphoenolpyruvate (R01138, EC 2.7.1.40). Catalysed by pyruvate kinase: SOTONE4_00347.
dADP <=> dAMP. ATP + dAMP <=> ADP + dADP (R01547, EC 2.7.4.3). Catalysed by adenylate kinase: SOTONE4_00130.
dAMP <=> Deoxyadenosine. dAMP + H2O <=> Deoxyadenosine + Orthophosphate (R02088, EC 3.1.3.5). Catalysed by 5'/3'-nucleotidase: SOTONE4_00224.
Dimethylallyl diphosphate <=> tRNA containing 6-isopentenyladenosine. Dimethylallyl diphosphate + tRNA adenine <=> Diphosphate + tRNA containing 6-isopentenyladenosine (R01122, EC 2.5.1.75). Catalysed by tRNA dimethylallyltransferase: SOTONE4_00818.
3-Methyl-2-oxobutanoic acid <=> L-Valine. L-Valine + H2O + NAD+ <=> 3-Methyl-2-oxobutanoic acid + Ammonia + NADH + H+ (R01434, EC 1.4.1.9). Catalysed by leucine dehydrogenase: SOTONE4_00825.
3-Methyl-2-oxobutanoic acid <=> [Dihydrolipoyllysine-residue (2-methylpropanoyl)transferase] S-(2-methylpropanoyl)dihydrolipoyllysine. 3-Methyl-2-oxobutanoic acid + Enzyme N6-(lipoyl)lysine <=> [Dihydrolipoyllysine-residue (2-methylpropanoyl)transferase] S-(2-methylpropanoyl)dihydrolipoyllysine + CO2 (R01701, EC 1.2.4.4). Catalysed by 2-oxoisovalerate dehydrogenase E1 component: SOTONE4_00356.
2-Oxobutanoate <=> 2-(alpha-Hydroxypropyl)thiamine diphosphate. 2-Oxobutanoate + Thiamin diphosphate <=> 2-(alpha-Hydroxypropyl)thiamine diphosphate + CO2 (R10996, EC 1.2.4.4). Catalysed by 2-oxoisovalerate dehydrogenase E1 component: SOTONE4_00356.
2-(alpha-Hydroxypropyl)thiamine diphosphate <=> Enzyme N6-(S-propyldihydrolipoyl)lysine. 2-(alpha-Hydroxypropyl)thiamine diphosphate + Enzyme N6-(lipoyl)lysine <=> Enzyme N6-(S-propyldihydrolipoyl)lysine + Thiamin diphosphate (R10997, EC 1.2.4.4). Catalysed by 2-oxoisovalerate dehydrogenase E1 component: SOTONE4_00356.
(S)-3-Methyl-2-oxopentanoic acid <=> L-Isoleucine. L-Isoleucine + NAD+ + H2O <=> (S)-3-Methyl-2-oxopentanoic acid + Ammonia + NADH + H+ (R02196, EC 1.4.1.9). Catalysed by leucine dehydrogenase: SOTONE4_00825.
(S)-3-Methyl-2-oxopentanoic acid <=> [Dihydrolipoyllysine-residue (2-methylpropanoyl)transferase] S-(2-methylbutanoyl)dihydrolipoyllysine. (S)-3-Methyl-2-oxopentanoic acid + Enzyme N6-(lipoyl)lysine <=> [Dihydrolipoyllysine-residue (2-methylpropanoyl)transferase] S-(2-methylbutanoyl)dihydrolipoyllysine + CO2 (R04225, EC 1.2.4.4). Catalysed by 2-oxoisovalerate dehydrogenase E1 component: SOTONE4_00356.
D-Fructose 1-phosphate <=> Glycerone phosphate. D-Fructose 1-phosphate <=> Glycerone phosphate + D-Glyceraldehyde (R02568, EC 4.1.2.13). Catalysed by fructose-bisphosphate aldolase, class I: SOTONE4_00221.
CTP <=> CMP. CTP + H2O <=> CMP + Diphosphate (R00515, EC 3.6.1.-). Catalysed by nucleoside triphosphate pyrophosphatase: SOTONE4_00366.
CMP <=> Cytidine. CMP + H2O <=> Cytidine + Orthophosphate (R00511, EC 3.1.3.5). Catalysed by 5'/3'-nucleotidase: SOTONE4_00224.
CDP <=> CMP. ATP + CMP <=> ADP + CDP (R00512, EC 2.7.4.25). Catalysed by CMP/dCMP kinase: SOTONE4_00477.
dCTP <=> dUTP. dCTP + H2O <=> dUTP + Ammonia (R02325, EC 3.5.4.13). Catalysed by dCTP deaminase: SOTONE4_00042.
dUDP <=> dUMP. ATP + dUMP <=> ADP + dUDP (R02098, EC 2.7.4.9). Catalysed by dTMP kinase: SOTONE4_00192.
L-Serine <=> 5,10-Methylenetetrahydromethanopterin. L-Serine + 5,6,7,8-Tetrahydromethanopterin <=> 5,10-Methylenetetrahydromethanopterin + Glycine + H2O (R09099, EC 2.1.2.1). Catalysed by glycine hydroxymethyltransferase: SOTONE4_00456.
Uroporphyrinogen I <=> Coproporphyrinogen I. Uroporphyrinogen I <=> Coproporphyrinogen I + 4 CO2 (R04972, EC 4.1.1.37). Catalysed by uroporphyrinogen decarboxylase: SOTONE4_00795.
UMP <=> UTP. UTP + H2O <=> UMP + Diphosphate (R00662, EC 3.6.1.-). Catalysed by nucleoside triphosphate pyrophosphatase: SOTONE4_00366.
UMP <=> Uridine. UMP + H2O <=> Uridine + Orthophosphate (R00963, EC 3.1.3.5). Catalysed by 5'/3'-nucleotidase: SOTONE4_00224.
Thiamin diphosphate <=> Thiamin triphosphate. Thiamin diphosphate + ADP <=> Thiamin triphosphate + AMP (R11319, EC 2.7.4.3). Catalysed by adenylate kinase: SOTONE4_00130.
2-Polyprenyl-6-methoxy-1,4-benzoquinone <=> 2-Polyprenyl-3-methyl-6-methoxy-1,4-benzoquinone. 2-Polyprenyl-6-methoxy-1,4-benzoquinone + S-Adenosyl-L-methionine <=> 2-Polyprenyl-3-methyl-6-methoxy-1,4-benzoquinone + S-Adenosyl-L-homocysteine (R08774). Catalysed by demethylmenaquinone methyltransferase / 2-methoxy-6-polyprenyl-1,4-benzoquinol methylase: SOTONE4_00452.
Links Ubiquinol and Ubiquinone. 2 Ubiquinol + Oxygen + 4 H+ <=> 2 Ubiquinone + 2 H2O + 4 H+ (R11325, EC 7.1.1.7). Catalysed by cytochrome bd ubiquinol oxidase subunit I: SOTONE4_00014; cytochrome bd ubiquinol oxidase subunit II: SOTONE4_00015.
meso-2,6-Diaminoheptanedioate <=> UDP-N-acetylmuramoyl-L-alanyl-gamma-D-glutamyl-meso-2,6-diaminopimelate. ATP + UDP-N-acetylmuramoyl-L-alanyl-D-glutamate + meso-2,6-Diaminoheptanedioate <=> ADP + Orthophosphate + UDP-N-acetylmuramoyl-L-alanyl-gamma-D-glutamyl-meso-2,6-diaminopimelate (R02788, EC 6.3.2.13). Catalysed by UDP-N-acetylmuramoyl-L-alanyl-D-glutamate--2,6-diaminopimelate ligase: SOTONE4_00277.
UDP-N-acetylmuramoyl-L-alanyl-gamma-D-glutamyl-meso-2,6-diaminopimelate <=> UDP-N-acetylmuramoyl-L-alanyl-D-glutamyl-6-carboxy-L-lysyl-D-alanyl-D-alanine. ATP + UDP-N-acetylmuramoyl-L-alanyl-gamma-D-glutamyl-meso-2,6-diaminopimelate + D-Alanyl-D-alanine <=> ADP + Orthophosphate + UDP-N-acetylmuramoyl-L-alanyl-D-glutamyl-6-carboxy-L-lysyl-D-alanyl-D-alanine (R04617, EC 6.3.2.10). Catalysed by UDP-N-acetylmuramoyl-tripeptide--D-alanyl-D-alanine ligase: SOTONE4_00808.
UDP-N-acetylmuramoyl-L-alanyl-D-glutamyl-6-carboxy-L-lysyl-D-alanyl-D-alanine <=> Undecaprenyl-diphospho-N-acetylmuramoyl-L-alanyl-D-glutamyl-meso-2,6-diaminopimeloyl-D-alanyl-D-alanine. UDP-N-acetylmuramoyl-L-alanyl-D-glutamyl-6-carboxy-L-lysyl-D-alanyl-D-alanine + di-trans,poly-cis-Undecaprenyl phosphate <=> UMP + Undecaprenyl-diphospho-N-acetylmuramoyl-L-alanyl-D-glutamyl-meso-2,6-diaminopimeloyl-D-alanyl-D-alanine (R05630, EC 2.7.8.13). Catalysed by phospho-N-acetylmuramoyl-pentapeptide-transferase: SOTONE4_00809.
Undecaprenyl-diphospho-N-acetylmuramoyl-L-alanyl-D-glutamyl-meso-2,6-diaminopimeloyl-D-alanyl-D-alanine <=> Undecaprenyl-diphospho-N-acetylmuramoyl-(N-acetylglucosamine)-L-alanyl-D-glutamyl-meso-2,6-diaminopimeloyl-D-alanyl-D-alanine. Undecaprenyl-diphospho-N-acetylmuramoyl-L-alanyl-D-glutamyl-meso-2,6-diaminopimeloyl-D-alanyl-D-alanine + UDP-N-acetyl-alpha-D-glucosamine <=> Undecaprenyl-diphospho-N-acetylmuramoyl-(N-acetylglucosamine)-L-alanyl-D-glutamyl-meso-2,6-diaminopimeloyl-D-alanyl-D-alanine + UDP (R05032, EC 2.4.1.227). Catalysed by UDP-N-acetylglucosamine--N-acetylmuramyl-(pentapeptide) pyrophosphoryl-undecaprenol N-acetylglucosamine transferase: SOTONE4_00813.
Nicotinate D-ribonucleotide <=> Nicotinate D-ribonucleoside. Nicotinate D-ribonucleotide + H2O <=> Nicotinate D-ribonucleoside + Orthophosphate (R03346, EC 3.1.3.5). Catalysed by 5'/3'-nucleotidase: SOTONE4_00224.
dGDP <=> dGTP. dGTP + Pyruvate <=> dGDP + Phosphoenolpyruvate (R01858, EC 2.7.1.40). Catalysed by pyruvate kinase: SOTONE4_00347.
dGDP <=> dGMP. ATP + dGMP <=> ADP + dGDP (R02090, EC 2.7.4.8). Catalysed by guanylate kinase: SOTONE4_00032.
dCDP <=> dCMP. ATP + dCMP <=> ADP + dCDP (R01665, EC 2.7.4.25). Catalysed by CMP/dCMP kinase: SOTONE4_00477.
4-Methyl-2-oxopentanoate <=> L-Leucine. L-Leucine + H2O + NAD+ <=> 4-Methyl-2-oxopentanoate + Ammonia + NADH + H+ (R01088, EC 1.4.1.9). Catalysed by leucine dehydrogenase: SOTONE4_00825.
Links Enzyme N6-(lipoyl)lysine + 4-Methyl-2-oxopentanoate and [Dihydrolipoyllysine-residue (2-methylpropanoyl)transferase] S-(3-methylbutanoyl)dihydrolipoyllysine. 4-Methyl-2-oxopentanoate + Enzyme N6-(lipoyl)lysine <=> [Dihydrolipoyllysine-residue (2-methylpropanoyl)transferase] S-(3-methylbutanoyl)dihydrolipoyllysine + CO2 (R01702, EC 1.2.4.4). Catalysed by 2-oxoisovalerate dehydrogenase E1 component: SOTONE4_00356.
Indole <=> L-Tryptophan. L-Serine + Indole <=> L-Tryptophan + H2O (R00674, EC 4.2.1.20). Catalysed by tryptophan synthase alpha chain: SOTONE4_00173; tryptophan synthase beta chain: SOTONE4_00172.
dTTP <=> dTMP. dTTP + H2O <=> dTMP + Diphosphate (R11323, EC 3.6.1.-). Catalysed by nucleoside triphosphate pyrophosphatase: SOTONE4_00366.
Thymidine <=> dTMP. dTMP + H2O <=> Thymidine + Orthophosphate (R01569, EC 3.1.3.5). Catalysed by 5'/3'-nucleotidase: SOTONE4_00224.
Biotin <=> Biotinyl-5'-AMP. ATP + Biotin <=> Diphosphate + Biotinyl-5'-AMP (R01074, EC 6.3.4.15). Catalysed by BirA family transcriptional regulator, biotin operon repressor / biotin---[acetyl-CoA-carboxylase] ligase: SOTONE4_00769.
Biotinyl-5'-AMP <=> Holo-[carboxylase]. Biotinyl-5'-AMP + Apo-[carboxylase] <=> AMP + Holo-[carboxylase] (R05145, EC 6.3.4.15). Catalysed by BirA family transcriptional regulator, biotin operon repressor / biotin---[acetyl-CoA-carboxylase] ligase: SOTONE4_00769.
Maltose <=> D-Glucose. Amylose + n D-Glucose <=> n Maltose (R05196, EC 2.4.1.25). Catalysed by 4-alpha-glucanotransferase: SOTONE4_00089.
Tetrahydrobiopterin <=> 7,8-Dihydrobiopterin. Tetrahydrobiopterin + NADP+ <=> 7,8-Dihydrobiopterin + NADPH + H+ (R11765, EC 1.5.1.3). Catalysed by dihydrofolate reductase: SOTONE4_00647.
Reduced FMN <=> Prenylated FMNH2. Dimethylallyl phosphate + Reduced FMN <=> Prenylated FMNH2 + Orthophosphate (R11225, EC 2.5.1.129). Catalysed by flavin prenyltransferase: SOTONE4_00226.
D-Tagatose 6-phosphate <=> D-Tagatose 1,6-bisphosphate. D-Tagatose 6-phosphate + ATP <=> D-Tagatose 1,6-bisphosphate + ADP (R03236, EC 2.7.1.11). Catalysed by 6-phosphofructokinase 1: SOTONE4_00209.
D-Tagatose 6-phosphate <=> D-Tagatose 1,6-bisphosphate. CTP + D-Tagatose 6-phosphate <=> CDP + D-Tagatose 1,6-bisphosphate (R03237, EC 2.7.1.11). Catalysed by 6-phosphofructokinase 1: SOTONE4_00209.
D-Tagatose 6-phosphate <=> D-Tagatose 1,6-bisphosphate. UTP + D-Tagatose 6-phosphate <=> UDP + D-Tagatose 1,6-bisphosphate (R03238, EC 2.7.1.11). Catalysed by 6-phosphofructokinase 1: SOTONE4_00209.
D-Tagatose 6-phosphate <=> D-Tagatose 1,6-bisphosphate. ITP + D-Tagatose 6-phosphate <=> IDP + D-Tagatose 1,6-bisphosphate (R03239, EC 2.7.1.11). Catalysed by 6-phosphofructokinase 1: SOTONE4_00209.
3'-Phosphoadenylyl sulfate <=> Adenylyl sulfate. 3'-Phosphoadenylyl sulfate + H2O <=> Adenylyl sulfate + Orthophosphate (R00508, EC 3.1.3.7). Catalysed by 3'(2'), 5'-bisphosphate nucleotidase: SOTONE4_00826.
sn-Glycerol 3-phosphate <=> Glycerone phosphate. sn-Glycerol 3-phosphate + NAD+ <=> Glycerone phosphate + NADH + H+ (R00842, EC 1.1.1.94). Catalysed by glycerol-3-phosphate dehydrogenase (NAD(P)+): SOTONE4_00758.
sn-Glycerol 3-phosphate <=> Glycerone phosphate. sn-Glycerol 3-phosphate + NADP+ <=> Glycerone phosphate + NADPH + H+ (R00844, EC 1.1.1.94). Catalysed by glycerol-3-phosphate dehydrogenase (NAD(P)+): SOTONE4_00758.
CDP-diacylglycerol <=> Phosphatidylglycerophosphate. CDP-diacylglycerol + sn-Glycerol 3-phosphate <=> CMP + Phosphatidylglycerophosphate (R01801, EC 2.7.8.5). Catalysed by CDP-diacylglycerol---glycerol-3-phosphate 3-phosphatidyltransferase: SOTONE4_00525, SOTONE4_00848.
D-Glucose 6-phosphate <=> D-Fructose 6-phosphate (R00771, EC 5.3.1.9). Catalysed by glucose-6-phosphate isomerase: SOTONE4_00397.
Cys-Gly <=> Glycine + L-Cysteine. Cys-Gly + H2O <=> L-Cysteine + Glycine (R00899, EC 3.4.11.1). Catalysed by leucyl aminopeptidase: SOTONE4_00048.
R-S-Cysteinylglycine <=> S-Substituted L-cysteine. R-S-Cysteinylglycine + H2O <=> S-Substituted L-cysteine + Glycine (R04951, EC 3.4.11.1). Catalysed by leucyl aminopeptidase: SOTONE4_00048.
ITP <=> IMP. ITP + H2O <=> IMP + Diphosphate (R00720, EC 3.6.1.66). Catalysed by XTP/dITP diphosphohydrolase: SOTONE4_00640.
ITP <=> IDP. ATP + IDP <=> ADP + ITP (R00722, EC 2.7.4.6). Catalysed by nucleoside-diphosphate kinase: SOTONE4_00530.
Acyl-[acyl-carrier protein] <=> trans-2,3-Dehydroacyl-[acyl-carrier protein]. Acyl-[acyl-carrier protein] + NADP+ <=> trans-2,3-Dehydroacyl-[acyl-carrier protein] + NADPH + H+ (R01404, EC 1.3.1.10). Catalysed by enoyl-[acyl-carrier protein] reductase I: SOTONE4_00106.
Deoxycytidine <=> dCMP. dCMP + H2O <=> Deoxycytidine + Orthophosphate (R01664, EC 3.1.3.5). Catalysed by 5'/3'-nucleotidase: SOTONE4_00224.
Nicotinamide-beta-riboside <=> Nicotinamide D-ribonucleotide. Nicotinamide D-ribonucleotide + H2O <=> Nicotinamide-beta-riboside + Orthophosphate (R02323, EC 3.1.3.5). Catalysed by 5'/3'-nucleotidase: SOTONE4_00224.
Deoxyuridine <=> dUMP. dUMP + H2O <=> Deoxyuridine + Orthophosphate (R02102, EC 3.1.3.5). Catalysed by 5'/3'-nucleotidase: SOTONE4_00224.
beta-D-Fructose 6-phosphate <=> alpha-D-Glucose 6-phosphate. alpha-D-Glucose 6-phosphate <=> beta-D-Fructose 6-phosphate (R02740, EC 5.3.1.9). Catalysed by glucose-6-phosphate isomerase: SOTONE4_00397.
3-Oxoacyl-[acyl-carrier protein] <=> (3R)-3-Hydroxyacyl-[acyl-carrier protein]. (3R)-3-Hydroxyacyl-[acyl-carrier protein] + NADP+ <=> 3-Oxoacyl-[acyl-carrier protein] + NADPH + H+ (R02767, EC 1.1.1.100). Catalysed by 3-oxoacyl-[acyl-carrier protein] reductase: SOTONE4_00245.
(3R)-3-Hydroxyacyl-[acyl-carrier protein] <=> trans-2,3-Dehydroacyl-[acyl-carrier protein]. (3R)-3-Hydroxyacyl-[acyl-carrier protein] <=> trans-2,3-Dehydroacyl-[acyl-carrier protein] + H2O (R10208, EC 4.2.1.59). Catalysed by 3-hydroxyacyl-[acyl-carrier-protein] dehydratase: SOTONE4_00563.
UDP-N-acetylmuramoyl-L-alanine <=> UDP-N-acetylmuramoyl-L-alanyl-D-glutamate. ATP + UDP-N-acetylmuramoyl-L-alanine + D-Glutamate <=> ADP + Orthophosphate + UDP-N-acetylmuramoyl-L-alanyl-D-glutamate (R02783, EC 6.3.2.9). Catalysed by UDP-N-acetylmuramoylalanine--D-glutamate ligase: SOTONE4_00810.
UDP-N-acetylmuramoyl-L-alanyl-gamma-D-glutamyl-L-lysine <=> UDPMurNAc(oyl-L-Ala-D-gamma-Glu-L-Lys-D-Ala-D-Ala). ATP + UDP-N-acetylmuramoyl-L-alanyl-gamma-D-glutamyl-L-lysine + D-Alanyl-D-alanine <=> ADP + Orthophosphate + UDPMurNAc(oyl-L-Ala-D-gamma-Glu-L-Lys-D-Ala-D-Ala) (R04573, EC 6.3.2.10). Catalysed by UDP-N-acetylmuramoyl-tripeptide--D-alanyl-D-alanine ligase: SOTONE4_00808.
UDPMurNAc(oyl-L-Ala-D-gamma-Glu-L-Lys-D-Ala-D-Ala) <=> MurAc(oyl-L-Ala-D-gamma-Glu-L-Lys-D-Ala-D-Ala)-diphospho-undecaprenol. UDPMurNAc(oyl-L-Ala-D-gamma-Glu-L-Lys-D-Ala-D-Ala) + di-trans,poly-cis-Undecaprenyl phosphate <=> UMP + MurAc(oyl-L-Ala-D-gamma-Glu-L-Lys-D-Ala-D-Ala)-diphospho-undecaprenol (R05629, EC 2.7.8.13). Catalysed by phospho-N-acetylmuramoyl-pentapeptide-transferase: SOTONE4_00809.
MurAc(oyl-L-Ala-D-gamma-Glu-L-Lys-D-Ala-D-Ala)-diphospho-undecaprenol <=> Undecaprenyl-diphospho-N-acetylmuramoyl-(N-acetylglucosamine)-L-alanyl-gamma-D-glutamyl-L-lysyl-D-alanyl-D-alanine. MurAc(oyl-L-Ala-D-gamma-Glu-L-Lys-D-Ala-D-Ala)-diphospho-undecaprenol + UDP-N-acetyl-alpha-D-glucosamine <=> Undecaprenyl-diphospho-N-acetylmuramoyl-(N-acetylglucosamine)-L-alanyl-gamma-D-glutamyl-L-lysyl-D-alanyl-D-alanine + UDP (R05662, EC 2.4.1.227). Catalysed by UDP-N-acetylglucosamine--N-acetylmuramyl-(pentapeptide) pyrophosphoryl-undecaprenol N-acetylglucosamine transferase: SOTONE4_00813.
XTP <=> Xanthosine 5'-phosphate. XTP + H2O <=> Xanthosine 5'-phosphate + Diphosphate (R02720, EC 3.6.1.66). Catalysed by XTP/dITP diphosphohydrolase: SOTONE4_00640.
3'-AMP <=> Adenosine. 3'-AMP + H2O <=> Adenosine + Orthophosphate (R01562, EC 3.1.3.6). Catalysed by 5'/3'-nucleotidase: SOTONE4_00224.
3'-UMP <=> Uridine. 3'-UMP + H2O <=> Uridine + Orthophosphate (R01877, EC 3.1.3.6). Catalysed by 5'/3'-nucleotidase: SOTONE4_00224.
L-Selenocysteine <=> L-Alanine + Hydrogen selenide. L-Selenocysteine + Reduced acceptor <=> Hydrogen selenide + L-Alanine + Acceptor (R03599, EC 4.4.1.16). Catalysed by cysteine desulfurase / selenocysteine lyase: SOTONE4_00730.
Glutaminyl-tRNA <=> L-Glutamyl-tRNA(Gln). Glutaminyl-tRNA + L-Glutamate + Orthophosphate + ADP <=> L-Glutamyl-tRNA(Gln) + L-Glutamine + ATP + H2O (R03905, EC 6.3.5.7). Catalysed by aspartyl-tRNA(Asn)/glutamyl-tRNA(Gln) amidotransferase subunit A: SOTONE4_00004; aspartyl-tRNA(Asn)/glutamyl-tRNA(Gln) amidotransferase subunit B: SOTONE4_00005; aspartyl-tRNA(Asn)/glutamyl-tRNA(Gln) amidotransferase subunit C: SOTONE4_00003.
3'-CMP <=> Cytidine. 3'-CMP + H2O <=> Cytidine + Orthophosphate (R02370, EC 3.1.3.6). Catalysed by 5'/3'-nucleotidase: SOTONE4_00224.
L-Selenomethionine <=> Selenomethionyl-tRNA(Met). ATP + L-Selenomethionine + tRNA(Met) <=> AMP + Diphosphate + Selenomethionyl-tRNA(Met) (R04773, EC 6.1.1.10). Catalysed by methionyl-tRNA synthetase: SOTONE4_00034.
Guanosine 3'-phosphate <=> Guanosine. Guanosine 3'-phosphate + H2O <=> Guanosine + Orthophosphate (R02148, EC 3.1.3.6). Catalysed by 5'/3'-nucleotidase: SOTONE4_00224.
(R)-Lipoate <=> Lipoyl-AMP. ATP + (R)-Lipoate <=> Diphosphate + Lipoyl-AMP (R07770, EC 6.3.1.20). Catalysed by lipoate---protein ligase: SOTONE4_00293, SOTONE4_00529.
(R)-Lipoate <=> Enzyme N6-(lipoyl)lysine. ATP + (R)-Lipoate + [Lipoyl-carrier protein]-L-lysine <=> Protein N6-(lipoyl)lysine + AMP + Diphosphate (R11143, EC 6.3.1.20). Catalysed by lipoate---protein ligase: SOTONE4_00293, SOTONE4_00529.
H. pylori KDO2-lipid IVA <=> Stearoyl-KDO2-lipid IVA. Octadecanoyl-[acyl-carrier protein] + H. pylori KDO2-lipid IVA <=> Stearoyl-KDO2-lipid IVA + Acyl-carrier protein (R12193, EC 2.3.1.-). Catalysed by Kdo2-lipid IVA lauroyltransferase/acyltransferase: SOTONE4_00011.
Acyl-[acyl-carrier protein] <=> Acyl phosphate. Acyl-[acyl-carrier protein] + Orthophosphate <=> Acyl phosphate + Acyl-carrier protein (R12240, EC 2.3.1.274). Catalysed by phosphate acyltransferase: SOTONE4_00865.
(R)-Lipoate <=> Lipoylprotein. ATP + (R)-Lipoate + Glycine cleavage system H <=> Lipoylprotein + AMP + Diphosphate (R12433, EC 6.3.1.20). Catalysed by lipoate---protein ligase: SOTONE4_00293, SOTONE4_00529.
Dihydrolipoate <=> Dihydrolipoyl-AMP. ATP + Dihydrolipoate <=> Dihydrolipoyl-AMP + Diphosphate (R12434). Catalysed by lipoate---protein ligase: SOTONE4_00293, SOTONE4_00529.
Acyl-[acyl-carrier protein] + Malonyl-[acyl-carrier protein] <=> 3-Oxoacyl-[acyl-carrier protein] + CO2 + Acyl-carrier protein (R02768, EC 2.3.1.179). Catalysed by 3-oxoacyl-[acyl-carrier-protein] synthase II: SOTONE4_00822.

Other genes on the map
SOTONE4_00316: V-type ATP synthase subunit A [K02117; EC 7.1.2.2, 7.2.2.1]
SOTONE4_00315: V-type ATP synthase subunit B [K02118]
SOTONE4_00314: V-type ATP synthase subunit D [K02120]
SOTONE4_00318: V-type ATP synthase subunit E [K02121]
SOTONE4_00313: V-type ATP synthase subunit I [K02123]
SOTONE4_00312: V-type ATP synthase subunit K [K02124]
SOTONE4_00278: peptidoglycan synthase FtsI [K03587; EC 3.4.16.4]
SOTONE4_00583: D-alanyl-D-alanine carboxypeptidase fraction C [K07258; EC 3.4.16.4]

Name of this pathway: Metabolic pathways - Chlamydia trachomatis E/SotonE4
KEGG pathway ctre01100

Modules complete in this genome
Shikimate pathway, phosphoenolpyruvate + erythrose-4P => chorismate (M00022)
Pyrimidine ribonucleotide biosynthesis, UMP => UDP/UTP,CDP/CTP (M00052)
Deoxyribonucleotide biosynthesis, ADP/GDP/CDP/UDP => dATP/dGTP/dCTP/dUTP (M00053)
Citrate cycle, second carbon oxidation, 2-oxoglutarate => oxaloacetate (M00011)
Glycolysis, core module involving three-carbon compounds (M00002)
Pentose phosphate pathway (Pentose phosphate cycle) (M00004)
Pentose phosphate pathway, oxidative phase, glucose-6P => ribulose-5P (M00006)
Pentose phosphate pathway, non-oxidative phase, fructose-6P => ribose-5P (M00007)
Heme biosynthesis, plants and bacteria, glutamate => heme (M00121)
Fatty acid biosynthesis, initiation (M00082)
Fatty acid biosynthesis, elongation (M00083)
Pyruvate oxidation, pyruvate => acetyl-CoA (M00307)
Phosphatidylethanolamine (PE) biosynthesis, PA => PS => PE (M00093)
Tetrahydrofolate biosynthesis, mediated by ribA and trpF, GTP => THF (M00840)
Glycogen biosynthesis, glucose-1P => glycogen/starch (M00854)
UDP-GlcNAc biosynthesis, prokaryotes, Fru-6P => UDP-GlcNAc (M00909)
UDP-MurNAc biosynthesis, Fru-6P => UDP-MurNAc (M00995)

Related pathways
Glycolysis / Gluconeogenesis; Citrate cycle (TCA cycle); Pentose phosphate pathway; Fructose and mannose metabolism; Fatty acid biosynthesis; Mycolic acid biosynthesis; Ubiquinone and other terpenoid-quinone biosynthesis; Oxidative phosphorylation; Purine metabolism; Pyrimidine metabolism; Alanine, aspartate and glutamate metabolism; Glycine, serine and threonine metabolism; Monobactam biosynthesis; Cysteine and methionine metabolism; Valine, leucine and isoleucine degradation; Valine, leucine and isoleucine biosynthesis; Lysine biosynthesis; Lysine degradation; Arginine and proline metabolism; Phenylalanine, tyrosine and tryptophan biosynthesis; Selenocompound metabolism; D-Amino acid metabolism; Glutathione metabolism; Starch and sucrose metabolism; Amino sugar and nucleotide sugar metabolism; Lipopolysaccharide biosynthesis; Biosynthesis of various nucleotide sugars; Peptidoglycan biosynthesis; Glycerolipid metabolism; Glycerophospholipid metabolism; Pyruvate metabolism; Glyoxylate and dicarboxylate metabolism; Propanoate metabolism; One carbon pool by folate; Methane metabolism; Carbon fixation by Calvin cycle; Other carbon fixation pathways; Thiamine metabolism; Riboflavin metabolism; Nicotinate and nicotinamide metabolism; Pantothenate and CoA biosynthesis; Biotin metabolism; Lipoic acid metabolism; Folate biosynthesis; Porphyrin metabolism; Terpenoid backbone biosynthesis; Sulfur metabolism
